One subsystem of LiH2_transposed_filled_constrained (YahyaFarooqi/AntiGEM), a genome-scale metabolic model of Bacillus subtilis subsp. subtilis str. 168: 16 reactions and 15 genes.
The model file names no subsystems; reactions are grouped by the subsystem or pathway that their identifiers have in BiGG, VMH, KEGG or MetaCyc, so a group may be only a fragment of its pathway.

- L-Aspartate + Carbamoyl phosphate → N-Carbamoyl-L-aspartate + H+ + Phosphate in the cytosol. Aspartate carbamoyltransferase (EC 2.1.3.2), encoded by pyrB [BSU15490].
- N-Carbamoyl-L-aspartate + H+ → (S)-Dihydroorotate + H2O in the cytosol. Dihydroorotase (EC 3.5.2.3), encoded by pyrC [BSU15500].
- (S)-Dihydroorotate + O2 → Hydrogen peroxide + Orotate in the cytosol. Dihydoorotic acid dehydrogenase  irreversible (EC 1.3.99.11), encoded by pyrK [BSU15530] and pyrD [BSU15540].
- Orotate + 5-Phospho-alpha-D-ribose 1-diphosphate → Orotidine 5'-phosphate + Diphosphate in the cytosol. Orotate phosphoribosyltransferase (EC 2.4.2.10), encoded by pyrE [BSU15560].
- H+ + Orotidine 5'-phosphate → CO2 + UMP in the cytosol. Orotidine-5'-phosphate decarboxylase (EC 4.1.1.23), encoded by pyrF [BSU15550].
- L-Glutamine + H2O + 5-Phospho-alpha-D-ribose 1-diphosphate → L-Glutamate + Diphosphate + 5-Phospho-beta-D-ribosylamine in the cytosol. Glutamine phosphoribosyldiphosphate amidotransferase (EC 2.4.2.14), encoded by purF [BSU06490].
- ATP + Glycine + 5-Phospho-beta-D-ribosylamine → ADP + N1-(5-Phospho-D-ribosyl)glycinamide + H+ + Phosphate in the cytosol. Phosphoribosylglycinamide synthase (EC 6.3.4.13), encoded by purD [BSU06530].
- 10-Formyltetrahydrofolate + N1-(5-Phospho-D-ribosyl)glycinamide → N2-Formyl-N1-(5-phospho-D-ribosyl)glycinamide + H+ + 5,6,7,8-Tetrahydrofolate in the cytosol. Phosphoribosylglycinamide formyltransferase (EC 2.1.2.2), encoded by purN [BSU06510].
- 5-amino-1-(5-phospho-D-ribosyl)imidazole-4-carboxylate + L-Aspartate + ATP → (S)-2-[5-Amino-1-(5-phospho-D-ribosyl)imidazole-4-carboxamido]succinate + ADP + H+ + Phosphate in the cytosol. Phosphoribosylaminoimidazolesuccinocarboxamide synthase (EC 6.3.2.6), encoded by purC [BSU06450].
- (S)-2-[5-Amino-1-(5-phospho-D-ribosyl)imidazole-4-carboxamido]succinate → 5-Amino-1-(5-Phospho-D-ribosyl)imidazole-4-carboxamide + Fumarate in the cytosol. Adenylosuccinate lyase (EC 4.3.2.2), encoded by purB [BSU06440].
- 10-Formyltetrahydrofolate + 5-Amino-1-(5-Phospho-D-ribosyl)imidazole-4-carboxamide → 5-Formamido-1-(5-phospho-D-ribosyl)imidazole-4-carboxamide + 5,6,7,8-Tetrahydrofolate in the cytosol. Phosphoribosylaminoimidazolecarboxamide formyltransferase (EC 2.1.2.3), encoded by purH [BSU06520].
- 5-Formamido-1-(5-phospho-D-ribosyl)imidazole-4-carboxamide → H2O + IMP in the cytosol. IMP cyclohydrolase (EC 2.1.2.3, 3.5.4.10), encoded by purH [BSU06520].
- L-Aspartate + GTP + IMP → N6-(1,2-Dicarboxyethyl)-AMP + GDP + 2 H+ + Phosphate in the cytosol. Adenylosuccinate synthase (EC 6.3.4.4), encoded by purA [BSU40420].
- N6-(1,2-Dicarboxyethyl)-AMP → AMP + Fumarate in the cytosol. Adenylsuccinate lyase (EC 4.3.2.2), encoded by purB [BSU06440].
- H2O + IMP + Nicotinamide adenine dinucleotide → H+ + Nicotinamide adenine dinucleotide - reduced + Xanthosine 5'-phosphate in the cytosol. IMP dehydrogenase (EC 1.1.1.205), encoded by guaB [BSU00090].
- ATP + L-Glutamine + H2O + Xanthosine 5'-phosphate → AMP + L-Glutamate + GMP + 2 H+ + Diphosphate in the cytosol. GMP synthase (EC 6.3.5.2), encoded by guaA [BSU06360].

Genes: purB, purA, purH, pyrB, pyrC, pyrK, pyrD, purF, purN, guaA, guaB, purD, purC, pyrF, pyrE

Subsystem: Purine and Pyrimidine Biosynthesis